One subsystem of MEintmetabat1719Balanced (celawson87/reverseEcology), a genome-scale metabolic model of an organism or community that the file does not name: 3 reactions and 1 gene.

- 2-Oxoglutarate + L-Leucine <-> L-Glutamate + 4MOP in the cytoplasm. L-Leucine:2-oxoglutarate aminotransferase (EC 2.6.1.42, 2.6.1.6, 2.6.1.67), encoded by kb|g.236100.CDS.262.
- 2-Oxoglutarate + L-Isoleucine <-> L-Glutamate + 3MOP in the cytoplasm. L-Isoleucine:2-oxoglutarate aminotransferase (EC 2.6.1.42), encoded by kb|g.236100.CDS.262.
- L-Valine + 2-Oxoglutarate <-> L-Glutamate + 3-Methyl-2-oxobutanoate in the cytoplasm. L-Valine:2-oxoglutarate aminotransferase (EC 2.6.1.42, 2.6.1.6), encoded by kb|g.236100.CDS.262.

Subsystem: Alanine biosynthesis|Leucine Biosynthesis|Isoleucine degradation|Aminotransferases:Aromatic Pathway and More, A work in progress|Pyruvate Alanine Serine Interconversions|Dehydrogenase complexes|Branched-Chain Amino Acid Biosynthesis|Leucine Degradation and HMG-CoA Metabolism|Methionine Salvage|Branched chain amino acid degradation regulons|Valine degradation